AGORA2 Escherichia coli CFT073: Lysine metabolism
Organism: Escherichia coli CFT073
21 reactions and 27 genes.

1. Lysine biosynthesis AAA pathway 2/AcetylCoA to Lysine (ACCOALYS2)
   N2-Acetyl-L-aminoadipyl-delta-phosphate + NADPH → N2-Acetyl-L-aminoadipate semialdehyde + NADP+ + phosphate  (cytosol)
   Genes: WP_001289179.1 or WP_000799949.1 or C_RS19975

2. N2-(D-1-carboxylethyl)-L-lysine:NADP+ oxidoreductase (L-lysine-forming) (CELYSOR)
   H2O + Lysopine + NADP+ ⇌ H+ + L-lysine + NADPH + Pyruvate  (cytosol)
   Genes: C_RS02280 or WP_001304841.1

3. Lysine 2,3-aminomutase (EC 5.4.3.2) (LYSAM)
   L-lysine ⇌ (3S)-3,6-Diaminohexanoate  (cytosol)
   Genes: C_RS24710

4. lysine decarboxylase (LYSDC), EC 4.1.1.18
   H+ + L-lysine → 1,5-Diaminopentane + CO2  (cytosol)
   Genes: (WP_000671170.1 or WP_000978663.1 or WP_001295380.1 or C_RS21250) or C_RS24315 or C_RS01030

5. Cadaverine aminotranferase (DAPAT)
   1,5-Diaminopentane + 2-Oxoglutarate → L-glutamate + H2O + H+ + Piperideine  (cytosol)

6. 5-aminopentanoate:2-oxoglutarate aminotransferase (APTNAT), EC 2.6.1.48
   5-Aminopentanoate + 2-Oxoglutarate ⇌ L-glutamate + 5-Oxopentanoate  (cytosol)

7. succinyldiaminopimelate transaminase (SDPTA), EC 2.6.1.17
   2-Oxoglutarate + N-Succinyl-LL-2,6-diaminoheptanedioate ⇌ L-glutamate + N-Succinyl-2-L-amino-6-oxoheptanedioate  (cytosol)
   Genes: 199310.4.3885_8.peg

8. glutarate-semialdehyde:NAD+ oxidoreductase (OXPTNDH), EC 1.2.1.20
   H2O + NAD+ + 5-Oxopentanoate ⇌ Glutarate + 2 H+ + NADH  (cytosol)

9. glutaryl-CoA synthetase (GLCOAS), EC 6.2.1.6
   ATP + CoA + Glutarate → ADP + glutaryl-CoA(5-) + phosphate  (cytosol)

10. Piperideine dehydrogenase (PPRDNDH), EC 1.5.1
   2 H2O + NAD+ + Piperideine → 5-Aminopentanoate + H+ + NADH  (cytosol)

11. Lysine racemase (LYSR)
   L-lysine ⇌ D-lysine  (cytosol)
   Genes: C_RS13690 or C_RS22640

12. D-2,6-Diaminohexanoic acid 5,6-aminomutase (DAHAM)
   D-lysine ⇌ 2,5-Diaminohexanoate  (cytosol)
   Genes: WP_000045295.1

13. 4-hydroxy-tetrahydrodipicolinate synthase (4HTHDS)
   L-Aspartate 4-semialdehyde + Pyruvate ⇌ 4-hydroxy-tetrahydrodipicolinate + H2O + H+  (cytosol)
   Genes: 199310.4.2837.peg or 199310.4.723.peg

14. 4-hydroxy-tetrahydrodipicolinate reductase (4HTHDR)
   4-hydroxy-tetrahydrodipicolinate + H+ + NADH ⇌ H2O + NAD+ + 2,3,4,5-Tetrahydrodipicolinate  (cytosol)
   Genes: 199310.4.33.peg

15. tetrahydrodipicolinate succinylase (THDPS), EC 2.3.1.117
   H2O + Succinyl-CoA + 2,3,4,5-Tetrahydrodipicolinate → CoA + N-Succinyl-2-L-amino-6-oxoheptanedioate  (cytosol)
   Genes: 199310.4.188.peg

16. N-acetyl-L,L-diaminopimelate deacetylase (DAPDA), EC 3.5.1.47
   H2O + N6-Acetyl-LL-2,6-diaminoheptanedioate ⇌ LL-2,6-Diaminoheptanedioate + Acetate  (cytosol)
   Genes: 199310.4.4440_17.peg

17. diaminopimelate epimerase (DAPE), EC 5.1.1.7
   LL-2,6-Diaminoheptanedioate ⇌ meso-2,6-Diaminoheptanedioate  (cytosol)
   Genes: C_RS22345 or WP_001160646.1

18. diaminopimelate decarboxylase (DAPDC), EC 4.1.1.20
   meso-2,6-Diaminoheptanedioate + H+ → CO2 + L-lysine  (cytosol)
   Genes: 199310.4.2531_21.peg or 199310.4.4455_22.peg

19. HMR 6975 (HMR_6975), EC 2.1.1.43
   S-Adenosyl-L-methionine + Peptidyl-L-lysine → Protein N6-Methyl-L-Lysine + S-Adenosyl-L-homocysteine  (cytosol)
   Genes: C_RS13160

20. S-Adenosyl-L-Methionine:Cytochrome-C-L-Lysine N6-Methyltransferase (HMR_6976), EC 2.1.1.43
   Protein N6-Methyl-L-Lysine + S-Adenosyl-L-methionine → Protein N6,N6-dimethyl-L-lysine + S-Adenosyl-L-homocysteine  (cytosol)
   Genes: C_RS13160

21. succinyl-diaminopimelate desuccinylase (SDPDS), EC 3.5.1.18
   H2O + N-Succinyl-LL-2,6-diaminoheptanedioate → LL-2,6-Diaminoheptanedioate + Succinate  (cytosol)
   Genes: 199310.4.2829.peg